One subsystem of HS_578T_Zielinski_2017_core (PhysiCelldFBA/dfba_sbml_models), a genome-scale metabolic model of Homo sapiens: 7 reactions and 16 genes.
The model file names no subsystems; reactions are grouped by the subsystem or pathway that their identifiers have in BiGG, VMH, KEGG or MetaCyc, so a group may be only a fragment of its pathway.

reaction | equation | compartment | EC | gene rule | PMID
glucose transport (uniport) | D-Glucose [extracellular space] <-> D-Glucose [cytosol] | several | - | SLC2A7 or SLC2A8 or SLC2A9 or SLC2A9 or SLC2A10 or SLC2A11 or SLC2A12 or SLC2A2 or SLC2A1 or SLC2A3 or SLC2A4 or SLC2A6 or SLC2A14 | -
ornithine transport via diffusion (extracellular to cytosol) | Ornithine [extracellular space] <-> Ornithine [cytosol] | several | - | SLC7A1 or SLC7A2 or SLC7A3 | -
r0838 | Ammonium [cytosol] <-> Ammonium [mitochondrion] | several | - | HIBCH | -
MAL Lte | L-Malate [extracellular space] <-> L-Malate [cytosol] | several | - | - | -
2AOBUTtm | L-2-Amino-3-oxobutanoate [cytosol] <-> L-2-Amino-3-oxobutanoate [mitochondrion] | several | - | - | -
Kt | potassium [cytosol] -> potassium [extracellular space] | several | - | - | -
R1coa_hs_ter | R group 1 Coenzyme A homo sapiens [cytosol] <-> R group 1 Coenzyme A homo sapiens [endoplasmic reticulum] | several | - | - | -

Subsystem: Transport